A KEGG organism pathway
Organism: Cupriavidus sp. ISTL7 (Prokaryotes > Bacteria > Betaproteobacteria > Cupriavidus)
Genes are placed on KEGG's reference pathway by orthology. The organism may not use every step.
Only part of this genome's gene assignments is listed here.

Reaction sequence 1 (genes listed for only part of it)
(1) Glycerone phosphate <=> D-Glyceraldehyde 3-phosphate. D-Glyceraldehyde 3-phosphate <=> Glycerone phosphate (R01015, EC 5.3.1.1). Catalysed by triosephosphate isomerase (TIM): IC580_04480.
(2) D-Glyceraldehyde 3-phosphate <=> 3-Phospho-D-glyceroyl phosphate. D-Glyceraldehyde 3-phosphate + Orthophosphate + NAD+ <=> 3-Phospho-D-glyceroyl phosphate + NADH + H+ (R01061, EC 1.2.1.12). Catalysed by glyceraldehyde 3-phosphate dehydrogenase (phosphorylating): gap (IC580_12200).
(3) 3-Phospho-D-glyceroyl phosphate <=> 3-Phospho-D-glycerate. Reaction R01512.
(4) 3-Phospho-D-glycerate <=> 2-Phospho-D-glycerate. 2-Phospho-D-glycerate <=> 3-Phospho-D-glycerate (R01518, EC 5.4.2.11). Catalysed by 2,3-bisphosphoglycerate-dependent phosphoglycerate mutase: gpmA (IC580_01410).
(5) 2-Phospho-D-glycerate <=> Phosphoenolpyruvate. 2-Phospho-D-glycerate <=> Phosphoenolpyruvate + H2O (R00658, EC 4.2.1.11). Catalysed by enolase 1/2/3: eno (IC580_05080).
(6) Phosphoenolpyruvate => Pyruvate. ATP + Pyruvate <=> ADP + Phosphoenolpyruvate (R00200, EC 2.7.1.40). Catalysed by pyruvate kinase: pyk (IC580_11055).

Reaction sequence 2
(1) D-Fructose 6-phosphate + D-Glyceraldehyde 3-phosphate <=> D-Erythrose 4-phosphate + D-Xylulose 5-phosphate (R01067, EC 2.2.1.1). Catalysed by transketolase: tkt (IC580_12205).
(2) D-Erythrose 4-phosphate + D-Fructose 6-phosphate <=> Sedoheptulose 7-phosphate + D-Glyceraldehyde 3-phosphate. Sedoheptulose 7-phosphate + D-Glyceraldehyde 3-phosphate <=> D-Erythrose 4-phosphate + D-Fructose 6-phosphate (R08575, EC 2.2.1.2). Catalysed by transaldolase: tal (IC580_08785).
(3) Sedoheptulose 7-phosphate + D-Glyceraldehyde 3-phosphate <=> D-Ribose 5-phosphate + D-Xylulose 5-phosphate (R01641, EC 2.2.1.1). Catalysed by transketolase: tkt.
(4) D-Xylulose 5-phosphate <=> D-Ribulose 5-phosphate. D-Ribulose 5-phosphate <=> D-Xylulose 5-phosphate (R01529, EC 5.1.3.1). Catalysed by ribulose-phosphate 3-epimerase: rpe (IC580_12820).
(5) D-Ribulose 5-phosphate <=> D-Ribose 5-phosphate. D-Ribose 5-phosphate <=> D-Ribulose 5-phosphate (R01056, EC 5.3.1.6). Catalysed by ribose 5-phosphate isomerase A: rpiA (IC580_08780).

Reaction sequence 3
(1) 3-Phospho-D-glycerate => 3-Phosphonooxypyruvate. 3-Phospho-D-glycerate + NAD+ <=> 3-Phosphonooxypyruvate + NADH + H+ (R01513, EC 1.1.1.95). Catalysed by D-3-phosphoglycerate dehydrogenase / 2-oxoglutarate reductase: serA (IC580_17865).
(2) 3-Phosphonooxypyruvate => O-Phospho-L-serine. O-Phospho-L-serine + 2-Oxoglutarate <=> 3-Phosphonooxypyruvate + L-Glutamate (R04173, EC 2.6.1.52). Catalysed by phosphoserine aminotransferase: serC (IC580_03585).
(3) O-Phospho-L-serine => L-Serine. O-Phospho-L-serine + H2O <=> L-Serine + Orthophosphate (R00582, EC 3.1.3.3). Catalysed by phosphoserine phosphatase: serB (IC580_08145).

Reaction sequence 4 (genes listed for only part of it)
(1) beta-D-Glucose 6-phosphate => D-Glucono-1,5-lactone 6-phosphate. beta-D-Glucose 6-phosphate + NADP+ <=> D-Glucono-1,5-lactone 6-phosphate + NADPH + H+ (R02736, EC 1.1.1.363, 1.1.1.49). Catalysed by glucose-6-phosphate 1-dehydrogenase: zwf (IC580_23565).
(2) D-Glucono-1,5-lactone 6-phosphate => 6-Phospho-D-gluconate. D-Glucono-1,5-lactone 6-phosphate + H2O <=> 6-Phospho-D-gluconate (R02035, EC 3.1.1.31). Catalysed by 6-phosphogluconolactonase: pgl (IC580_23560).
(3) 6-Phospho-D-gluconate => 2-Dehydro-3-deoxy-6-phospho-D-gluconate. Reaction R02036.
(4) 2-Dehydro-3-deoxy-6-phospho-D-gluconate <=> D-Glyceraldehyde 3-phosphate + Pyruvate (R05605, EC 4.1.2.14). Catalysed by 2-dehydro-3-deoxyphosphogluconate aldolase / (4S)-4-hydroxy-2-oxoglutarate aldolase: eda (IC580_18285).

Reaction sequence 5 (genes listed for only part of it)
(1) CO2 + D-Ribulose 1,5-bisphosphate => 3-Phospho-D-glycerate. Reaction R00024.
(2) 3-Phospho-D-glycerate <=> 3-Phospho-D-glyceroyl phosphate. Reaction R01512.
(3) 3-Phospho-D-glyceroyl phosphate <=> D-Glyceraldehyde 3-phosphate. Reaction R01061 (gap), as in step 2 of reaction sequence 1.
(4) D-Glyceraldehyde 3-phosphate <=> Glycerone phosphate. Reaction R01015 (IC580_04480), as in step 1 of reaction sequence 1.
(5) D-Glyceraldehyde 3-phosphate + Glycerone phosphate <=> D-Fructose 1,6-bisphosphate. D-Fructose 1,6-bisphosphate <=> Glycerone phosphate + D-Glyceraldehyde 3-phosphate (R01068, EC 4.1.2.13). Catalysed by fructose-bisphosphate aldolase, class II: IC580_11050.
(6) D-Fructose 1,6-bisphosphate => D-Fructose 6-phosphate. D-Fructose 1,6-bisphosphate + H2O <=> D-Fructose 6-phosphate + Orthophosphate (R00762, EC 3.1.3.11). Catalysed by fructose-1,6-bisphosphatase I: IC580_04230.
(7) D-Fructose 6-phosphate + D-Glyceraldehyde 3-phosphate <=> D-Erythrose 4-phosphate + D-Xylulose 5-phosphate. Reaction R01067 (tkt), as in step 1 of reaction sequence 2.
(8) D-Erythrose 4-phosphate + Glycerone phosphate => Sedoheptulose 1,7-bisphosphate. Sedoheptulose 1,7-bisphosphate <=> Glycerone phosphate + D-Erythrose 4-phosphate (R01829, EC 4.1.2.13). Catalysed by fructose-bisphosphate aldolase, class II: IC580_11050.
(9) From the product of step 7: D-Erythrose 4-phosphate + D-Fructose 6-phosphate <=> Sedoheptulose 7-phosphate + D-Glyceraldehyde 3-phosphate. Reaction R08575 (tal), as in step 2 of reaction sequence 2.
(10) From the product of step 8: Sedoheptulose 1,7-bisphosphate => Sedoheptulose 7-phosphate. Reaction R01845.
(11) Sedoheptulose 7-phosphate + D-Glyceraldehyde 3-phosphate <=> D-Ribose 5-phosphate + D-Xylulose 5-phosphate. Reaction R01641 (tkt), as in step 3 of reaction sequence 2.
(12) D-Ribose 5-phosphate <=> D-Ribulose 5-phosphate. Reaction R01056 (rpiA), as in step 5 of reaction sequence 2.
(13) From the product of step 11: D-Xylulose 5-phosphate <=> D-Ribulose 5-phosphate. Reaction R01529 (rpe), as in step 4 of reaction sequence 2.
(14) D-Ribulose 5-phosphate => D-Ribulose 1,5-bisphosphate. Reaction R01523.

Reaction sequence 6 (genes listed for only part of it)
(1) Acetyl-CoA + Oxaloacetate <=> Citrate. Citrate + CoA <=> Acetyl-CoA + H2O + Oxaloacetate (R00351, EC 2.3.3.5). Catalysed by 2-methylcitrate synthase: prpC (IC580_06470).
(2) Citrate => Isocitrate. Reaction R01325 then R01900 or R01324.
(3) Isocitrate => 2-Oxoglutarate. Isocitrate + NADP+ <=> Oxalosuccinate + NADPH + H+ (R01899, EC 1.1.1.42). Catalysed by isocitrate dehydrogenase: icd (IC580_11765). Then: Oxalosuccinate <=> 2-Oxoglutarate + CO2 (R00268, EC 1.1.1.42). Catalysed by isocitrate dehydrogenase: icd. Alternatively: Isocitrate + NADP+ <=> 2-Oxoglutarate + CO2 + NADPH + H+ (R00267, EC 1.1.1.42). Catalysed by isocitrate dehydrogenase: icd.
(4) 2-Oxoglutarate + Enzyme N6-(lipoyl)lysine => [Dihydrolipoyllysine-residue succinyltransferase] S-succinyldihydrolipoyllysine. Reaction R00621 then R03316 or R01700.
(5) [Dihydrolipoyllysine-residue succinyltransferase] S-succinyldihydrolipoyllysine => Succinyl-CoA + Enzyme N6-(dihydrolipoyl)lysine. Reaction R02570.
(6) Enzyme N6-(dihydrolipoyl)lysine => Enzyme N6-(lipoyl)lysine. Reaction R07618.
(7) Succinyl-CoA <=> Succinate. ATP + Succinate + CoA <=> ADP + Orthophosphate + Succinyl-CoA (R00405, EC 6.2.1.5). Catalysed by succinyl-CoA synthetase alpha subunit: sucD (IC580_11165), sucD (IC580_21410); succinyl-CoA synthetase beta subunit: sucC (IC580_11170), sucC (IC580_21405).
(8) Succinate <=> Fumarate. Quinone + Succinate <=> Hydroquinone + Fumarate (R02164, EC 1.3.5.1). Catalysed by succinate dehydrogenase flavoprotein subunit: IC580_09960; succinate dehydrogenase iron-sulfur subunit: IC580_09955; succinate dehydrogenase cytochrome b subunit: sdhC (IC580_09970); succinate dehydrogenase membrane anchor subunit: sdhD (IC580_09965).
(9) Fumarate <=> (S)-Malate. (S)-Malate <=> Fumarate + H2O (R01082, EC 4.2.1.2). Catalysed by fumarate hydratase, class I: IC580_09545; fumarate hydratase, class II: IC580_22665, fumC (IC580_23525).
(10) (S)-Malate <=> Oxaloacetate. (S)-Malate + NAD+ <=> Oxaloacetate + NADH + H+ (R00342, EC 1.1.1.37). Catalysed by malate dehydrogenase: IC580_09980.

Further reactions
  Acetyl-CoA => Malonyl-CoA. ATP + Acetyl-CoA + HCO3- <=> ADP + Orthophosphate + Malonyl-CoA (R00742, EC 6.4.1.2). Catalysed by acetyl-CoA carboxylase carboxyl transferase subunit alpha: IC580_05235; acetyl-CoA carboxylase carboxyl transferase subunit beta: IC580_09885; acetyl-CoA carboxylase biotin carboxyl carrier protein: IC580_00855, IC580_12330.
  3-Methylfumaryl-CoA => (3S)-Citramalyl-CoA. 3-Methylfumaryl-CoA + H2O <=> (3S)-Citramalyl-CoA (R09282, EC 4.2.1.153). Catalysed by 3-methylfumaryl-CoA hydratase: IC580_23295.
  (S)-3-Hydroxybutanoyl-CoA <=> Acetoacetyl-CoA. (S)-3-Hydroxybutanoyl-CoA + NAD+ <=> Acetoacetyl-CoA + NADH + H+ (R01975, EC 1.1.1.35). Catalysed by 3-hydroxyacyl-CoA dehydrogenase: IC580_17090.
  Acetoacetyl-CoA <=> Acetyl-CoA. 2 Acetyl-CoA <=> CoA + Acetoacetyl-CoA (R00238, EC 2.3.1.9). Catalysed by acetyl-CoA C-acetyltransferase: IC580_00455, IC580_08185, IC580_08205.
  Pyruvate => Phosphoenolpyruvate. ATP + Pyruvate + H2O <=> AMP + Phosphoenolpyruvate + Orthophosphate (R00199, EC 2.7.9.2). Catalysed by pyruvate, water dikinase: ppsA (IC580_06130).
  Glycine => Ammonia. Glycine + Tetrahydrofolate + NAD+ <=> 5,10-Methylenetetrahydrofolate + Ammonia + CO2 + NADH + H+ (R01221, EC 1.4.1.27). Catalysed by glycine cleavage system P protein (glycine dehydrogenase): gcvP (IC580_14295); glycine cleavage system H protein: gcvH (IC580_14290).
  beta-D-Glucose 6-phosphate => D-Glucono-1,5-lactone 6-phosphate. beta-D-Glucose 6-phosphate + NAD+ <=> D-Glucono-1,5-lactone 6-phosphate + NADH + H+ (R10907, EC 1.1.1.363). Catalysed by glucose-6-phosphate 1-dehydrogenase: zwf.
  Acetyl phosphate <=> Acetyl-CoA. Acetyl-CoA + Orthophosphate <=> CoA + Acetyl phosphate (R00230, EC 2.3.1.8). Catalysed by phosphate acetyltransferase: pta (IC580_21570).
  Acetate => Acetyl-CoA. ATP + Acetate + CoA <=> AMP + Diphosphate + Acetyl-CoA (R00235, EC 6.2.1.1). Catalysed by acetyl-CoA synthetase: acs (IC580_09530).
  10-Formyltetrahydrofolate => 5,10-Methenyltetrahydrofolate. 5,10-Methenyltetrahydrofolate + H2O <=> 10-Formyltetrahydrofolate + H+ (R01655, EC 3.5.4.9). Catalysed by methylenetetrahydrofolate dehydrogenase (NADP+) / methenyltetrahydrofolate cyclohydrolase: folD (IC580_08430).
  5,10-Methenyltetrahydrofolate => 5,10-Methylenetetrahydrofolate. 5,10-Methylenetetrahydrofolate + NADP+ <=> 5,10-Methenyltetrahydrofolate + NADPH (R01220, EC 1.5.1.5). Catalysed by methylenetetrahydrofolate dehydrogenase (NADP+) / methenyltetrahydrofolate cyclohydrolase: folD.
  5,10-Methylenetetrahydrofolate => 5-Methyltetrahydrofolate. 5-Methyltetrahydrofolate + NAD+ <=> 5,10-Methylenetetrahydrofolate + NADH + H+ (R07168, EC 1.5.1.54). Catalysed by methylenetetrahydrofolate reductase (NADH): metF (IC580_00880).
  Glycine + Lipoylprotein <=> [Protein]-S8-aminomethyldihydrolipoyllysine + CO2 (R03425, EC 1.4.4.2). Catalysed by glycine cleavage system P protein (glycine dehydrogenase): gcvP.
  L-Serine => O-Acetyl-L-serine. L-Serine + Acetyl-CoA <=> O-Acetyl-L-serine + CoA (R00586, EC 2.3.1.30). Catalysed by serine O-acetyltransferase: cysE (IC580_05200).
  2-Methyl-trans-aconitate <=> (Z)-But-2-ene-1,2,3-tricarboxylate (R11264, EC 5.3.3.-). Catalysed by 2-methylaconitate isomerase: prpF (IC580_06460).
  Isocitrate => Glyoxylate. Isocitrate <=> Succinate + Glyoxylate (R00479, EC 4.1.3.1). Catalysed by isocitrate/methylisocitrate lyase: aceA (IC580_05860).
  Pyruvate => Acetyl-CoA. Pyruvate + CoA + NAD+ <=> Acetyl-CoA + CO2 + NADH + H+ (R00209, EC 1.2.1.104). Catalysed by pyruvate dehydrogenase E1 component: aceE (IC580_08415).
  L-Serine => Ammonia + Pyruvate. L-Serine <=> Pyruvate + Ammonia (R00220, EC 4.3.1.17). Catalysed by L-serine dehydratase: IC580_14310.
  Formate => CO2. Formate + NAD+ <=> H+ + CO2 + NADH (R00519, EC 1.17.1.9). Catalysed by formate dehydrogenase major subunit: fdhF (IC580_10780); formate dehydrogenase iron-sulfur subunit: IC580_10785.
  Formaldehyde => Formate. S-Formylglutathione + H2O <=> Formate + Glutathione (R00527, EC 3.1.2.12). Catalysed by S-formylglutathione hydrolase: fghA (IC580_18235).

The pathway described above: Carbon metabolism - Cupriavidus sp. ISTL7
KEGG pathway cupr01200
Class: Pathway map

Modules complete in this genome
  Serine biosynthesis, glycerate-3P => serine (M00020)
  Glycolysis, core module involving three-carbon compounds (M00002)
  Pentose phosphate pathway, non-oxidative phase, fructose-6P => ribose-5P (M00007)
  Entner-Doudoroff pathway, glucose-6P => glyceraldehyde-3P + pyruvate (M00008)
